Pentose Phosphate Pathway in Escherichia coli (genome 562.58144)
Subsystem of BiGGr 562_58144, a genome-scale metabolic model of Escherichia coli (genome 562.58144). It holds 12 reactions and 13 genes.
The model file names no subsystems; reactions are grouped by the subsystem or pathway that their identifiers have in BiGG, VMH, KEGG or MetaCyc, so a group may be only a fragment of its pathway.

1. glucose 6-phosphate dehydrogenase (G6PDH2r), EC 1.1.1.363, 1.1.1.49
   D-glucopyranose 6-phosphate(2-) + NADP(3-) <-> 6-O-phosphonato-D-glucono-1,5-lactone(2-) + hydron + NADPH(4-)  (cytosol)
   Genes: MBHGLPMA_02566

2. 6-phosphogluconolactonase (PGL), EC 3.1.1.31
   6-O-phosphonato-D-glucono-1,5-lactone(2-) + water -> 6-phosphonatooxy-D-gluconate + hydron  (cytosol)
   Genes: MBHGLPMA_01380

3. 6-phosphogluconate dehydratase (EDD), EC 4.2.1.12
   6-phosphonatooxy-D-gluconate -> 2-dehydro-3-deoxy-6-phosphonato-D-gluconate(3-) + water  (cytosol)
   Genes: MBHGLPMA_02565

4. 2-dehydro-3-deoxy-phosphogluconate aldolase (EDA), EC 4.1.2.14, 4.1.2.55
   2-dehydro-3-deoxy-6-phosphonato-D-gluconate(3-) -> glyceraldehyde 3-phosphate(2-) + pyruvate  (cytosol)
   Genes: MBHGLPMA_02564

5. transaldolase (TALA), EC 2.2.1.2
   glyceraldehyde 3-phosphate(2-) + sedoheptulose 7-phosphate(2-) <-> D-erythrose 4-phosphate(2-) + beta-D-fructofuranose 6-phosphate(2-)  (cytosol)
   Genes: MBHGLPMA_03824 or MBHGLPMA_03214

6. Sedoheptulose 1,7-bisphosphate D-glyceraldehyde-3-phosphate-lyase (FBA3), EC 4.1.2, 4.1.2.13
   sedoheptulose 1,7-bisphosphate(4-) <-> glycerone phosphate(2-) + D-erythrose 4-phosphate(2-)  (cytosol)
   Genes: MBHGLPMA_00821

7. transketolase (TKT2), EC 2.2.1.1
   D-erythrose 4-phosphate(2-) + D-xylulose 5-phosphate(2-) <-> beta-D-fructofuranose 6-phosphate(2-) + glyceraldehyde 3-phosphate(2-)  (cytosol)
   Genes: MBHGLPMA_00806 or MBHGLPMA_03215

8. transketolase (TKT1), EC 2.2.1.1
   D-ribofuranose 5-phosphate(2-) + D-xylulose 5-phosphate(2-) <-> glyceraldehyde 3-phosphate(2-) + sedoheptulose 7-phosphate(2-)  (cytosol)
   Genes: MBHGLPMA_00806 or MBHGLPMA_03215

9. phosphofructokinase (s7p) (PFK_3), EC 2.7.1, 2.7.1.11
   ATP(4-) + sedoheptulose 7-phosphate(2-) -> ADP(3-) + hydron + sedoheptulose 1,7-bisphosphate(4-)  (cytosol)
   Genes: MBHGLPMA_04333

10. phosphogluconate dehydrogenase (GND), EC 1.1.1.351, 1.1.1.44
   6-phosphonatooxy-D-gluconate + NADP(3-) -> carbon dioxide + NADPH(4-) + D-ribulose 5-phosphate(2-)  (cytosol)
   Genes: MBHGLPMA_02812

11. ribulose 5-phosphate 3-epimerase (RPE), EC 5.1.3.1
   D-ribulose 5-phosphate(2-) <-> D-xylulose 5-phosphate(2-)  (cytosol)
   Genes: MBHGLPMA_00365

12. ribose-5-phosphate isomerase (RPI), EC 5.3.1.6
   D-ribofuranose 5-phosphate(2-) <-> D-ribulose 5-phosphate(2-)  (cytosol)
   Genes: MBHGLPMA_00832